Carbohydrates in Bacillus subtilis subsp. subtilis str. 168 (part 2 of 3)
Subsystem of Model Exported from COBRA Toolbox (felipeg210303/GEMcompare), a genome-scale metabolic model of Bacillus subtilis subsp. subtilis str. 168. It holds 242 reactions and 233 genes.

- Glycolate|Glycolic acid|Hydroxyacetic acid|glycolate + NADP+|NADP|Nicotinamide adenine dinucleotide phosphate|beta-Nicotinamide adenine dinucleotide phosphate|TPN|Triphosphopyridine nucleotide|Nicotinamide adenine dinucleotide phosphate -|Nicotinamideadeninedinucleotidephosphate|nadp <=> Glyoxylate|Glyoxalate|Glyoxylic acid|glyoxylate + H+|h+ + NADPH|TPNH|Nicotinamide adenine dinucleotide phosphate - reduced|Nicotinamideadeninedinucleotidephosphate-reduced|nadph in the unknown or cytosol or extracellular. Glyoxylate reductase (EC 1.1.1.26)|Glyoxylate reductase (EC 1.1.1.79)|hydroxypyruvate reductase (EC 1.1.1.81), encoded by yvcT [BSU34680].
- L-Alanine|L-2-Aminopropionic acid|L-alpha-Alanine|L-alanine|ALA|l-alanine + Glyoxylate|Glyoxalate|Glyoxylic acid|glyoxylate <=> Glycine|Aminoacetic acid|Gly|glycine + Pyruvate|Pyruvic acid|2-Oxopropanoate|2-Oxopropanoic acid|Pyroracemic acid|pyruvate in the unknown or cytosol or extracellular. L-alanine:glyoxylate aminotransferase (EC 2.6.1.44)|Serine--pyruvate aminotransferase (EC 2.6.1.51), encoded by pucG [BSU32520].
- Aminoacetaldehyde|aminoacetaldehyde + H2O|Water|HO-|OH-|h2o + NAD+|NAD|Nicotinamide adenine dinucleotide|DPN|Diphosphopyridine nucleotide|Nadide|Nicotinamideadeninedinucleotide|nad <=> Glycine|Aminoacetic acid|Gly|glycine + 2 H+|h+ + NADH|DPNH|Nicotinamide adenine dinucleotide - reduced|Nicotinamideadeninedinucleotide-reduced|nadh in the unknown or cytosol or extracellular. Aldehyde dehydrogenase (EC 1.2.1.3), encoded by dhaS [BSU19310] or aldY [BSU38830] or aldX [BSU39860] or vdhT [BSU07350] or ywdH [BSU37960].
- (S)-Malate|L-Malate|L-Apple acid|L-Malic acid|L-2-Hydroxybutanedioic acid|(S)-malate|MALA|Malate|Malic acid|2-Hydroxybutanedioic acid|malate + NAD+|NAD|Nicotinamide adenine dinucleotide|DPN|Diphosphopyridine nucleotide|Nadide|Nicotinamideadeninedinucleotide|nad <=> H+|h+ + NADH|DPNH|Nicotinamide adenine dinucleotide - reduced|Nicotinamideadeninedinucleotide-reduced|nadh + Oxaloacetate|Oxalacetic acid|Oxaloacetic acid|2-Oxobutanedioic acid|Oxosuccinic acid|keto-Oxaloacetate|oxaloacetate in the unknown or cytosol or extracellular. Malate dehydrogenase (EC 1.1.1.37);(R)-2-hydroxyacid dehydrogenase, similar to L-sulfolactate dehydrogenase (EC 1.1.1.272)(BSU12320), encoded by yjmC [BSU12320] or mdh [BSU29120].
- H+|h+ + Oxalate|Oxalic acid|Ethanedioic acid|oxalate => CO2|Carbon dioxide|co2 + Formate|Methanoic acid|Formic acid|formate|FORM in the unknown or cytosol or extracellular. Oxalate decarboxylase (EC 4.1.1.2), encoded by oxdD [BSU18670] or oxdC [BSU33240].
- Formate|Methanoic acid|Formic acid|formate|FORM + NAD+|NAD|Nicotinamide adenine dinucleotide|DPN|Diphosphopyridine nucleotide|Nadide|Nicotinamideadeninedinucleotide|nad => CO2|Carbon dioxide|co2 + NADH|DPNH|Nicotinamide adenine dinucleotide - reduced|Nicotinamideadeninedinucleotide-reduced|nadh in the unknown or cytosol or extracellular. Putative formate dehydrogenase yrhE (EC 1.2.1.2);formate dehydrogenase, alpha subunit(BSU12160);formate dehydrogenase, alpha subunit(BSU18570);Formate dehydrogenase chain D (EC 1.2.1.2)(BSU36710), encoded by yrhE [BSU27220] or yjgC [BSU12160] or yoaE [BSU18570] or fdhD [BSU36710].
- Methanol|Methyl alcohol + NAD+|NAD|Nicotinamide adenine dinucleotide|DPN|Diphosphopyridine nucleotide|Nadide|Nicotinamideadeninedinucleotide|nad <=> Formaldehyde|Methanal|Oxomethane|Oxomethylene|Methylene oxide|Formalin|formaldehyde + H+|h+ + NADH|DPNH|Nicotinamide adenine dinucleotide - reduced|Nicotinamideadeninedinucleotide-reduced|nadh in the unknown or cytosol or extracellular. methanol:NAD+ oxidoreductase, no gene assigned.
- Formaldehyde|Methanal|Oxomethane|Oxomethylene|Methylene oxide|Formalin|formaldehyde + D-Ribulose 5-phosphate|D-Ribulose5-phosphate|D-ribulose 5-phosphate <=> D-arabino-3-Hexulose 6-phosphate|D-arabino-6-Phospho-hex-3-ulose in the unknown or cytosol or extracellular. D-arabino-3-hexulose 6-phosphate formaldehyde lyase, encoded by hxlA [BSU03460].
- D-arabino-3-Hexulose 6-phosphate|D-arabino-6-Phospho-hex-3-ulose => D-Fructose6-phosphate in the unknown or cytosol or extracellular. 6-phospho-3-hexuloisomerase, encoded by hxlB [BSU03450].
- (S)-Lactate|L-Lactate|L-Lactic acid|(S)-lactate|LCTT + NAD+|NAD|Nicotinamide adenine dinucleotide|DPN|Diphosphopyridine nucleotide|Nadide|Nicotinamideadeninedinucleotide|nad <=> H+|h+ + NADH|DPNH|Nicotinamide adenine dinucleotide - reduced|Nicotinamideadeninedinucleotide-reduced|nadh + Pyruvate|Pyruvic acid|2-Oxopropanoate|2-Oxopropanoic acid|Pyroracemic acid|pyruvate in the unknown or cytosol or extracellular. L-lactate dehydrogenase (EC 1.1.1.27), encoded by lctE [BSU03050].
- Glycolate|Glycolic acid|Hydroxyacetic acid|glycolate + NAD+|NAD|Nicotinamide adenine dinucleotide|DPN|Diphosphopyridine nucleotide|Nadide|Nicotinamideadeninedinucleotide|nad <=> Glyoxylate|Glyoxalate|Glyoxylic acid|glyoxylate + H+|h+ + NADH|DPNH|Nicotinamide adenine dinucleotide - reduced|Nicotinamideadeninedinucleotide-reduced|nadh in the unknown or cytosol or extracellular. Glyoxylate reductase (EC 1.1.1.26)|Glyoxylate reductase (EC 1.1.1.79)|hydroxypyruvate reductase (EC 1.1.1.81), encoded by yvcT [BSU34680].
- 4-Hydroxy-2-oxoglutarate|4-Hydroxy-2-oxoglutaric acid|D-4-Hydroxy-2-oxoglutarate <=> Glyoxylate|Glyoxalate|Glyoxylic acid|glyoxylate + Pyruvate|Pyruvic acid|2-Oxopropanoate|2-Oxopropanoic acid|Pyroracemic acid|pyruvate in the unknown or cytosol or extracellular. 2-dehydro-3-deoxyphosphogluconate aldolase (EC 4.1.2.14)|4-hydroxy-2-oxoglutarate aldolase (EC 4.1.3.16), encoded by kdgA [BSU22100].
- Glyoxylate|Glyoxalate|Glyoxylic acid|glyoxylate + H2O|Water|HO-|OH-|h2o + NAD+|NAD|Nicotinamide adenine dinucleotide|DPN|Diphosphopyridine nucleotide|Nadide|Nicotinamideadeninedinucleotide|nad <=> 2 H+|h+ + NADH|DPNH|Nicotinamide adenine dinucleotide - reduced|Nicotinamideadeninedinucleotide-reduced|nadh + Oxalate|Oxalic acid|Ethanedioic acid|oxalate in the unknown or cytosol or extracellular. Aldehyde dehydrogenase (EC 1.2.1.3), encoded by dhaS [BSU19310] or aldY [BSU38830] or aldX [BSU39860] or vdhT [BSU07350] or ywdH [BSU37960].
- NAD+|NAD|Nicotinamide adenine dinucleotide|DPN|Diphosphopyridine nucleotide|Nadide|Nicotinamideadeninedinucleotide|nad + D-Sorbitol|D-Glucitol|L-Gulitol|Sorbitol|D-sorbitol <=> D-Fructose|Levulose|Fruit sugar|D-arabino-Hexulose|beta-D-Fructose|beta-Fruit sugar|beta-D-arabino-Hexulose|beta-Levulose|Fructose|arabino-Hexulose|D-fructose|fructose + H+|h+ + NADH|DPNH|Nicotinamide adenine dinucleotide - reduced|Nicotinamideadeninedinucleotide-reduced|nadh in the unknown or cytosol or extracellular. Sorbitol dehydrogenase (EC 1.1.1.14), encoded by gutB [BSU06150].
- H2O|Water|HO-|OH-|h2o + Raffinose|Melitose|Melitriose|Gossypose|6G-alpha-D-galactosylsucrose <=> D-Fructose|Levulose|Fruit sugar|D-arabino-Hexulose|beta-D-Fructose|beta-Fruit sugar|beta-D-arabino-Hexulose|beta-Levulose|Fructose|arabino-Hexulose|D-fructose|fructose + Melibiose|6-O-(alpha-D-Galactopyranosyl)-D-glucopyranose|D-Gal-alpha1->6D-Glucose|D-Gal-alpha-1->6D-Glucose in the unknown or cytosol or extracellular. Sucrose-6-phosphate hydrolase (EC 3.2.1.26), encoded by sacA [BSU38040].
- H2O|Water|HO-|OH-|h2o + Sucrose 6-phosphate|Sucrose 6F-phosphate|sucrose-6-phosphate|sucrose 6-phosphate|Sucrose-6-phosphate|6-Phosphosucrose|6-O-Phosphonosucrose|beta-D-Fructofuranosyl-6-O-phosphono-alpha-D-glucopyranoside <=> D-Fructose|Levulose|Fruit sugar|D-arabino-Hexulose|beta-D-Fructose|beta-Fruit sugar|beta-D-arabino-Hexulose|beta-Levulose|Fructose|arabino-Hexulose|D-fructose|fructose + D-Glucose 6-phosphate in the unknown or cytosol or extracellular. Sucrose-6-phosphate hydrolase (EC 3.2.1.26), encoded by sacA [BSU38040].
- H2O|Water|HO-|OH-|h2o + Melibiose|6-O-(alpha-D-Galactopyranosyl)-D-glucopyranose|D-Gal-alpha1->6D-Glucose|D-Gal-alpha-1->6D-Glucose <=> D-Glucose|Grape sugar|alpha-D-Glucose|Dextrose|alpha-D-glucose|D-glucose|Glucose|glucose + D-Galactose|D-galactose|GALC in the unknown or cytosol or extracellular. Alpha-galactosidase (EC 3.2.1.22), encoded by melA [BSU30300].
- H+|h+ + Maltose|Malt sugar|1-alpha-D-Glucopyranosyl-4-alpha-D-glucopyranose|maltose + Orthophosphate|Phosphate|Phosphoric acid|Orthophosphoric acid|phosphate|pi <=> D-Glucose|Grape sugar|alpha-D-Glucose|Dextrose|alpha-D-glucose|D-glucose|Glucose|glucose + beta-D-Glucose 1-phosphate|beta-D-glucose 1-phosphate in the unknown or cytosol or extracellular. Maltose phosphorylase (EC 2.4.1.8), encoded by mdxK [BSU34570].
- H2O|Water|HO-|OH-|h2o + Lactose|1-beta-D-Galactopyranosyl-4-alpha-D-glucopyranose|Milk sugar|alpha-Lactose|Anhydrous lactose|lactose|LACT <=> D-Glucose|Grape sugar|alpha-D-Glucose|Dextrose|alpha-D-glucose|D-glucose|Glucose|glucose + D-Galactose|D-galactose|GALC in the unknown or cytosol or extracellular. Beta-galactosidase (EC 3.2.1.23), encoded by ganA [BSU34130] or rhgZ [BSU07080].
- D-Glucose|Grape sugar|alpha-D-Glucose|Dextrose|alpha-D-glucose|D-glucose|Glucose|glucose + ATP|Adenosine 5'-triphosphate|atp => ADP|Adenosine 5'-diphosphate|adp + D-Glucose 6-phosphate|Glucose 6-phosphate|Robison ester|alpha-D-Glucose 6-phosphate|D-Glucose6-phosphate|alpha-D-glucose-6-phosphate|D-glucose-6-phosphate|D-glucose 6-phosphate|glucose-6-phosphate in the unknown or cytosol or extracellular. Glucokinase (EC 2.7.1.2), encoded by glcK [BSU24850].
- H+|h+ + Orthophosphate|Phosphate|Phosphoric acid|Orthophosphoric acid|phosphate|pi + alpha,alpha-Trehalose|alpha,alpha'-Trehalose|Trehalose|trehalose|TRHL <=> D-Glucose|Grape sugar|alpha-D-Glucose|Dextrose|alpha-D-glucose|D-glucose|Glucose|glucose + beta-D-Glucose 1-phosphate|beta-D-glucose 1-phosphate in the unknown or cytosol or extracellular. Maltose phosphorylase (EC 2.4.1.8), encoded by mdxK [BSU34570].
- H2O|Water|HO-|OH-|h2o + Isomaltose|Brachiose|isomaltose <=> 2 D-Glucose|Grape sugar|alpha-D-Glucose|Dextrose|alpha-D-glucose|D-glucose|Glucose|glucose in the unknown or cytosol or extracellular. Oligo-1,6-glucosidase (EC 3.2.1.10);Neopullulanase (EC 3.2.1.135)(BSU34560), encoded by ycdG [BSU02840] or mdxL [BSU34560].
- H2O|Water|HO-|OH-|h2o + Maltotriose|Amylotriose <=> D-Glucose|Grape sugar|alpha-D-Glucose|Dextrose|alpha-D-glucose|D-glucose|Glucose|glucose + Maltose|Malt sugar|1-alpha-D-Glucopyranosyl-4-alpha-D-glucopyranose|maltose in the unknown or cytosol or extracellular. Oligo-1,6-glucosidase (EC 3.2.1.10);Neopullulanase (EC 3.2.1.135)(BSU34560) (EC 2.4.1.8, 3.2.1.20), encoded by mdxL [BSU34560] or ycdG [BSU02840].
- H2O|Water|HO-|OH-|h2o + alpha-Methyl-D-glucoside <=> D-Glucose|Grape sugar|alpha-D-Glucose|Dextrose|alpha-D-glucose|D-glucose|Glucose|glucose + Methanol|Methyl alcohol in the unknown or cytosol or extracellular. 6-phospho-beta-glucosidase (EC 3.2.1.86)|Beta-glucosidase (EC 3.2.1.21), encoded by bglH [BSU39260] or bglC [BSU03410].
- H2O|Water|HO-|OH-|h2o + beta-Methylglucoside <=> D-Glucose|Grape sugar|alpha-D-Glucose|Dextrose|alpha-D-glucose|D-glucose|Glucose|glucose + Methanol|Methyl alcohol in the unknown or cytosol or extracellular. 6-phospho-beta-glucosidase (EC 3.2.1.86)|Beta-glucosidase (EC 3.2.1.21), encoded by bglH [BSU39260] or bglC [BSU03410].
- beta-D-Glucose 1-phosphate|beta-D-glucose 1-phosphate <=> beta-D-Glucose 6-phosphate|beta-D-glucose 6-phosphate in the unknown or cytosol or extracellular. Beta-phosphoglucomutase (EC 5.4.2.6), encoded by mdxM [BSU34550].
- beta-D-Glucose 6-phosphate|beta-D-glucose 6-phosphate + NADP+|NADP|Nicotinamide adenine dinucleotide phosphate|beta-Nicotinamide adenine dinucleotide phosphate|TPN|Triphosphopyridine nucleotide|Nicotinamide adenine dinucleotide phosphate -|Nicotinamideadeninedinucleotidephosphate|nadp => D-Glucono-1,5-lactone 6-phosphate|6-Phospho-D-glucono-1,5-lactone|6-phospho-D-glucono-1,5-lactone|D-glucono-1,5-lactone 6-phosphate|6-phospho-D-glucono-1-5-lactone + H+|h+ + NADPH|TPNH|Nicotinamide adenine dinucleotide phosphate - reduced|Nicotinamideadeninedinucleotidephosphate-reduced|nadph in the unknown or cytosol or extracellular. Glucose-6-phosphate 1-dehydrogenase (EC 1.1.1.49), encoded by zwf [BSU23850].
- D-Glucono-1,5-lactone 6-phosphate|6-Phospho-D-glucono-1,5-lactone|6-phospho-D-glucono-1,5-lactone|D-glucono-1,5-lactone 6-phosphate|6-phospho-D-glucono-1-5-lactone + H2O|Water|HO-|OH-|h2o => 6-Phospho-D-gluconate|6-phospho-D-gluconate + H+|h+ in the unknown or cytosol or extracellular. 6-phosphogluconolactonase (EC 3.1.1.31), encoded by pgl [BSU13010].
- 6-Phospho-D-gluconate|6-phospho-D-gluconate + NADP+|NADP|Nicotinamide adenine dinucleotide phosphate|beta-Nicotinamide adenine dinucleotide phosphate|TPN|Triphosphopyridine nucleotide|Nicotinamide adenine dinucleotide phosphate -|Nicotinamideadeninedinucleotidephosphate|nadp => CO2|Carbon dioxide|co2 + NADPH|TPNH|Nicotinamide adenine dinucleotide phosphate - reduced|Nicotinamideadeninedinucleotidephosphate-reduced|nadph + D-Ribulose 5-phosphate|D-Ribulose5-phosphate|D-ribulose 5-phosphate in the unknown or cytosol or extracellular. 6-phosphogluconate dehydrogenase, decarboxylating (EC 1.1.1.44);6-phosphogluconate dehydrogenase(BSU25730), encoded by gndA [BSU23860] or gntZ [BSU40080] or yqeC [BSU25730].
- 5,10-Methylenetetrahydrofolate|(6R)-5,10-Methylenetetrahydrofolate|5,10-Methylene-THF|5,10-methylenetetrahydrofolate|5-10-Methylenetetrahydrofolate|5,10-methylene-thf + NADP+|NADP|Nicotinamide adenine dinucleotide phosphate|beta-Nicotinamide adenine dinucleotide phosphate|TPN|Triphosphopyridine nucleotide|Nicotinamide adenine dinucleotide phosphate -|Nicotinamideadeninedinucleotidephosphate|nadp <=> 5,10-Methenyltetrahydrofolate|5,10-methenyltetrahydrofolate|5-10-Methenyltetrahydrofolate + NADPH|TPNH|Nicotinamide adenine dinucleotide phosphate - reduced|Nicotinamideadeninedinucleotidephosphate-reduced|nadph in the unknown or cytosol or extracellular. Methenyltetrahydrofolate cyclohydrolase (EC 3.5.4.9)|Methylenetetrahydrofolate dehydrogenase (NADP+) (EC 1.5.1.5), encoded by folD [BSU24310].
- H2O|Water|HO-|OH-|h2o + 5,10-Methenyltetrahydrofolate|5,10-methenyltetrahydrofolate|5-10-Methenyltetrahydrofolate <=> 10-Formyltetrahydrofolate|10-Formyl-THF|10-formyltetrahydrofolate|10-formyl-thf + H+|h+ in the unknown or cytosol or extracellular. Methenyltetrahydrofolate cyclohydrolase (EC 3.5.4.9)|Methylenetetrahydrofolate dehydrogenase (NADP+) (EC 1.5.1.5), encoded by folD [BSU24310].
- H+|h+ + Orthophosphate|Phosphate|Phosphoric acid|Orthophosphoric acid|phosphate|pi + Propanoyl-CoA|Propionyl-CoA|Propionyl coenzyme A|propionyl-CoA|propionyl-coa <=> CoA|Coenzyme A|CoA-SH|CoenzymeA|coA|coenzyme a + Propanoyl phosphate|Propionyl phosphate in the unknown or cytosol or extracellular. Phosphate acetyltransferase (EC 2.3.1.8), encoded by pta [BSU37660].
- Butanoyl-CoA|Butyryl-CoA|butanoyl-coa + H+|h+ + Orthophosphate|Phosphate|Phosphoric acid|Orthophosphoric acid|phosphate|pi <=> Butanoylphosphate|Butanoyl phosphate + CoA|Coenzyme A|CoA-SH|CoenzymeA|coA|coenzyme a in the unknown or cytosol or extracellular. Phosphate butyryltransferase (EC 2.3.1.19), encoded by ptb [BSU24090].
- CoA|Coenzyme A|CoA-SH|CoenzymeA|coA|coenzyme a + NAD+|NAD|Nicotinamide adenine dinucleotide|DPN|Diphosphopyridine nucleotide|Nadide|Nicotinamideadeninedinucleotide|nad + Propanal|Propionaldehyde <=> H+|h+ + NADH|DPNH|Nicotinamide adenine dinucleotide - reduced|Nicotinamideadeninedinucleotide-reduced|nadh + Propanoyl-CoA|Propionyl-CoA|Propionyl coenzyme A|propionyl-CoA|propionyl-coa in the unknown or cytosol or extracellular. Methylmalonate-semialdehyde dehydrogenase [inositol] (EC 1.2.1.27) (EC 1.2.1.-, 1.2.1.87), encoded by iolA [BSU39760].
- Glycerol|Glycerin|1,2,3-Trihydroxypropane|1,2,3-Propanetriol|glycerol|GLYC + NAD+|NAD|Nicotinamide adenine dinucleotide|DPN|Diphosphopyridine nucleotide|Nadide|Nicotinamideadeninedinucleotide|nad <=> Glycerone|Dihydroxyacetone|1,3-Dihydroxyacetone|1,3-Dihydroxy-2-propanone|1,3-Dihydroxypropan-2-one + H+|h+ + NADH|DPNH|Nicotinamide adenine dinucleotide - reduced|Nicotinamideadeninedinucleotide-reduced|nadh in the unknown or cytosol or extracellular. Glycerol:NAD+ oxidoreductase, no gene assigned.
- Glycerol|Glycerin|1,2,3-Trihydroxypropane|1,2,3-Propanetriol|glycerol|GLYC + NAD+|NAD|Nicotinamide adenine dinucleotide|DPN|Diphosphopyridine nucleotide|Nadide|Nicotinamideadeninedinucleotide|nad <=> D-Glyceraldehyde + H+|h+ + NADH|DPNH|Nicotinamide adenine dinucleotide - reduced|Nicotinamideadeninedinucleotide-reduced|nadh in the unknown or cytosol or extracellular. Alcohol dehydrogenase (EC 1.1.1.1);alcohol dehydrogenase(BSU26970), encoded by yogA [BSU18430] or adhB [BSU26970] or yhfP [BSU10320] or adhA [BSU27010].
- D-Glyceraldehyde + H2O|Water|HO-|OH-|h2o + NAD+|NAD|Nicotinamide adenine dinucleotide|DPN|Diphosphopyridine nucleotide|Nadide|Nicotinamideadeninedinucleotide|nad <=> D-Glycerate|Glycerate|(R)-Glycerate|Glyceric acid|glycerate + 2 H+|h+ + NADH|DPNH|Nicotinamide adenine dinucleotide - reduced|Nicotinamideadeninedinucleotide-reduced|nadh in the unknown or cytosol or extracellular. Aldehyde dehydrogenase (EC 1.2.1.3), encoded by vdhT [BSU07350] or ywdH [BSU37960] or dhaS [BSU19310] or aldY [BSU38830] or aldX [BSU39860].
- D-Glycerate|Glycerate|(R)-Glycerate|Glyceric acid|glycerate + NAD+|NAD|Nicotinamide adenine dinucleotide|DPN|Diphosphopyridine nucleotide|Nadide|Nicotinamideadeninedinucleotide|nad <=> H+|h+ + Hydroxypyruvate|Hydroxypyruvic acid|3-Hydroxypyruvate|3-Hydroxypyruvic acid|hydroxypyruvate + NADH|DPNH|Nicotinamide adenine dinucleotide - reduced|Nicotinamideadeninedinucleotide-reduced|nadh in the unknown or cytosol or extracellular. hydroxypyruvate reductase (EC 1.1.1.81), encoded by yoaD [BSU18560].
- Crotonoyl-CoA|Crotonyl-CoA|2-Butenoyl-CoA|trans-But-2-enoyl-CoA|But-2-enoyl-CoA|crotonyl-coa + H+|h+ + NADH|DPNH|Nicotinamide adenine dinucleotide - reduced|Nicotinamideadeninedinucleotide-reduced|nadh => Butanoyl-CoA|Butyryl-CoA|butanoyl-coa + NAD+|NAD|Nicotinamide adenine dinucleotide|DPN|Diphosphopyridine nucleotide|Nadide|Nicotinamideadeninedinucleotide|nad in the unknown or cytosol or extracellular. Acyl-CoA dehydrogenase, short-chain specific (EC 1.3.99.2), encoded by acdA [BSU37170] or fadE [BSU32820] or ydbM [BSU04520].
- 2-Methylpropanoyl-CoA|2-Methylpropionyl-CoA|Isobutyryl-CoA|isobutyryl-CoA <=> Butanoyl-CoA|Butyryl-CoA|butanoyl-coa in the unknown or cytosol or extracellular. 2-Methylpropanoyl-CoA CoA-carbonylmutase, no gene assigned.
- Acetoacetate|3-Oxobutanoic acid|beta-Ketobutyric acid|Acetoacetic acid|acetoacetate + Butanoyl-CoA|Butyryl-CoA|butanoyl-coa <=> Acetoacetyl-CoA|Acetoacetyl coenzyme A|3-Acetoacetyl-CoA|acetoacetyl-CoA|acetoacetyl-coa + Butanoic acid|Butanoate|Butyrate|Butyric acid|M_Butyrate|butanoate in the unknown or cytosol or extracellular. Butyrate-acetoacetate CoA-transferase subunit B (EC 2.8.3.9);Butyrate-acetoacetate CoA-transferase subunit A (EC 2.8.3.9)(BSU38990), encoded by scoB [BSU38980] and scoA [BSU38990].
- Acetoacetate|3-Oxobutanoic acid|beta-Ketobutyric acid|Acetoacetic acid|acetoacetate + Succinyl-CoA|Succinyl coenzyme A|succinyl-CoA|succinyl-coa <=> Acetoacetyl-CoA|Acetoacetyl coenzyme A|3-Acetoacetyl-CoA|acetoacetyl-CoA|acetoacetyl-coa + Succinate|Succinic acid|Butanedionic acid|Ethylenesuccinic acid|succinate in the unknown or cytosol or extracellular. Butyrate-acetoacetate CoA-transferase subunit B (EC 2.8.3.9);Butyrate-acetoacetate CoA-transferase subunit A (EC 2.8.3.9)(BSU38990), encoded by scoB [BSU38980] and scoA [BSU38990].
- (S)-3-Hydroxybutanoyl-CoA|(S)-3-Hydroxybutyryl-CoA + NAD+|NAD|Nicotinamide adenine dinucleotide|DPN|Diphosphopyridine nucleotide|Nadide|Nicotinamideadeninedinucleotide|nad <=> Acetoacetyl-CoA|Acetoacetyl coenzyme A|3-Acetoacetyl-CoA|acetoacetyl-CoA|acetoacetyl-coa + H+|h+ + NADH|DPNH|Nicotinamide adenine dinucleotide - reduced|Nicotinamideadeninedinucleotide-reduced|nadh in the unknown or cytosol or extracellular. 3-hydroxyacyl-CoA dehydrogenase (EC 1.1.1.35)|Enoyl-CoA hydratase [isoleucine degradation] (EC 4.2.1.17), encoded by fadN [BSU32840].
- myo-Inositol|D-myo-Inositol|1D-myo-Inositol|L-myo-Inositol|1L-myo-Inositol|meso-Inositol|Inositol|Dambose|Cyclohexitol|Meat sugar|Bios I|L-Inositol|(-)-Inositol|inositol + NAD+|NAD|Nicotinamide adenine dinucleotide|DPN|Diphosphopyridine nucleotide|Nadide|Nicotinamideadeninedinucleotide|nad <=> 2,4,6/3,5-Pentahydroxycyclohexanone|scyllo-Inosose|2-Inosose|2-inosose + H+|h+ + NADH|DPNH|Nicotinamide adenine dinucleotide - reduced|Nicotinamideadeninedinucleotide-reduced|nadh in the unknown or cytosol or extracellular. Myo-inositol 2-dehydrogenase (EC 1.1.1.18);myo-inositol 2-dehydrogenase(BSU27770);Myo-inositol 2-dehydrogenase like (EC 1.1.1.18)(BSU10850), encoded by iolG [BSU39700] or iolX [BSU10850] or yrbE [BSU27770].
- 2,4,6/3,5-Pentahydroxycyclohexanone|scyllo-Inosose|2-Inosose|2-inosose => 3,5/4-Trihydroxycyclohexa-1,2-dione|D-2,3-Diketo 4-deoxy-epi-inositol|DKDI|D-2,3-diketo-4-deoxy-epi-inositol|3D-(3,5/4)-Trihydroxycyclohexa-1,2-dione|D-2,3-Diketo-4-deoxy-epi-inositol|(3R,4S,5R)-3,4,5-Trihydroxy-1,2-cyclohexanedione + H2O|Water|HO-|OH-|h2o in the unknown or cytosol or extracellular. Inosose dehydratase (EC 4.2.1.44), encoded by iolE [BSU39720].
- 3,5/4-Trihydroxycyclohexa-1,2-dione|D-2,3-Diketo 4-deoxy-epi-inositol|DKDI|D-2,3-diketo-4-deoxy-epi-inositol|3D-(3,5/4)-Trihydroxycyclohexa-1,2-dione|D-2,3-Diketo-4-deoxy-epi-inositol|(3R,4S,5R)-3,4,5-Trihydroxy-1,2-cyclohexanedione + H2O|Water|HO-|OH-|h2o => 2-Deoxy-5-keto-D-gluconic acid|DKH|2-deoxy-5-keto-D-gluconic-acid + H+|h+ in the unknown or cytosol or extracellular. Epi-inositol hydrolase (EC 3.7.1.-), encoded by iolD [BSU39730].
- ATP|Adenosine 5'-triphosphate|atp + 2-Deoxy-5-keto-D-gluconic acid|DKH|2-deoxy-5-keto-D-gluconic-acid => ADP|Adenosine 5'-diphosphate|adp + 6-Phospho-5-dehydro-2-deoxy-D-gluconate|5-Dehydro-2-deoxy-D-gluconate 6-phosphate|2-Deoxy-5-keto-D-gluconic acid 6-phosphate|DKHP|2-deoxy-5-keto-D-gluconic-acid-6-phosphate in the unknown or cytosol or extracellular. 5-keto-2-deoxygluconokinase (EC 2.7.1.92);5-keto-2-deoxygluconokinase B (EC 2.7.1.92)(BSU39750), encoded by iolC [BSU39740] and iolB [BSU39750].
- 6-Phospho-5-dehydro-2-deoxy-D-gluconate|5-Dehydro-2-deoxy-D-gluconate 6-phosphate|2-Deoxy-5-keto-D-gluconic acid 6-phosphate|DKHP|2-deoxy-5-keto-D-gluconic-acid-6-phosphate <=> Glycerone phosphate|Dihydroxyacetone phosphate|Dihydroxyacetonephosphate|glycerone-phosphate|glycerone phosphate|dihydroxy-acetone-phosphate + 3-Oxopropanoate|Malonate semialdehyde|3-oxopropanoate in the unknown or cytosol or extracellular. 5-keto-2-deoxy-D-gluconate-6 phosphate aldolase (EC 4.1.2.29), encoded by iolJ [BSU39670].
- Glycerone phosphate|Dihydroxyacetone phosphate|Dihydroxyacetonephosphate|glycerone-phosphate|glycerone phosphate|dihydroxy-acetone-phosphate => H+|h+ + Methylglyoxal|Pyruvaldehyde|Pyruvic aldehyde|2-Ketopropionaldehyde|2-Oxopropanal|methylglyoxal + Orthophosphate|Phosphate|Phosphoric acid|Orthophosphoric acid|phosphate|pi in the unknown or cytosol or extracellular. Methylglyoxal synthase (EC 4.2.3.3), encoded by mgsA [BSU22480].
- ATP|Adenosine 5'-triphosphate|atp + H+|h+ + Propanoate|Propionate|Propanoic acid|Propionic acid|Propionate (n-C3:0)|propionate => ADP|Adenosine 5'-diphosphate|adp + Propanoyl phosphate|Propionyl phosphate in the unknown or cytosol or extracellular. Acetate kinase (EC 2.7.2.1), encoded by ackA [BSU29470].
- NAD+|NAD|Nicotinamide adenine dinucleotide|DPN|Diphosphopyridine nucleotide|Nadide|Nicotinamideadeninedinucleotide|nad + (R)-3-Hydroxybutanoate|(R)-3-Hydroxybutanoic acid|(R)-3-Hydroxybutyric acid|(r)-3-hydroxybutanoate <=> Acetoacetate|3-Oxobutanoic acid|beta-Ketobutyric acid|Acetoacetic acid|acetoacetate + H+|h+ + NADH|DPNH|Nicotinamide adenine dinucleotide - reduced|Nicotinamideadeninedinucleotide-reduced|nadh in the unknown or cytosol or extracellular. D-beta-hydroxybutyrate dehydrogenase (EC 1.1.1.30), encoded by yxjF [BSU38970].
- H2O|Water|HO-|OH-|h2o + (S)-Lactaldehyde|L-Lactaldehyde|L-2-Hydroxypropionaldehyde + NAD+|NAD|Nicotinamide adenine dinucleotide|DPN|Diphosphopyridine nucleotide|Nadide|Nicotinamideadeninedinucleotide|nad <=> 2 H+|h+ + (S)-Lactate|L-Lactate|L-Lactic acid|(S)-lactate|LCTT + NADH|DPNH|Nicotinamide adenine dinucleotide - reduced|Nicotinamideadeninedinucleotide-reduced|nadh in the unknown or cytosol or extracellular. Predicted lactaldehyde dehydrogenase (EC 1.2.1.22)|Predicted rhamnulose-1-phosphate aldolase (EC 4.1.2.19), encoded by rhaE [BSU31220].
- D-Glucono-1,5-lactone|Gluconic lactone|Gluconic acid lactone|1,5-Gluconolactone|delta-Gluconolactone|D-Gluconolactone|Gluconolactone|D-Aldonolactone|D-threo-Aldono-1,5-lactone|D-glucono-1,5-lactone + H2O|Water|HO-|OH-|h2o <=> D-Gluconic acid|D-Gluconate|D-gluco-Hexonic acid|D-gluconate|GLCN + H+|h+ in the unknown or cytosol or extracellular. Gluconolactonase (EC 3.1.1.17), encoded by yvrE [BSU33200].
- ATP|Adenosine 5'-triphosphate|atp + D-Gluconic acid|D-Gluconate|D-gluco-Hexonic acid|D-gluconate|GLCN => 6-Phospho-D-gluconate|6-phospho-D-gluconate + ADP|Adenosine 5'-diphosphate|adp in the unknown or cytosol or extracellular. Gluconokinase (EC 2.7.1.12), encoded by gntK [BSU40060].
- beta-D-Glucose|beta-D-glucose|beta-d-glucose + NAD+|NAD|Nicotinamide adenine dinucleotide|DPN|Diphosphopyridine nucleotide|Nadide|Nicotinamideadeninedinucleotide|nad <=> D-Glucono-1,5-lactone|Gluconic lactone|Gluconic acid lactone|1,5-Gluconolactone|delta-Gluconolactone|D-Gluconolactone|Gluconolactone|D-Aldonolactone|D-threo-Aldono-1,5-lactone|D-glucono-1,5-lactone + H+|h+ + NADH|DPNH|Nicotinamide adenine dinucleotide - reduced|Nicotinamideadeninedinucleotide-reduced|nadh in the unknown or cytosol or extracellular. Glucose 1-dehydrogenase (EC 1.1.1.47), encoded by ycdF [BSU02830] or gdh [BSU03930].
- 2-Dehydro-3-deoxy-D-gluconate|2-dehydro-3-deoxy-D-gluconate|2-keto-3-deoxygluconate + NAD+|NAD|Nicotinamide adenine dinucleotide|DPN|Diphosphopyridine nucleotide|Nadide|Nicotinamideadeninedinucleotide|nad <=> (4S)-4,6-Dihydroxy-2,5-dioxohexanoate|3-Deoxy-D-glycero-2,5-hexodiulosonate|2,5-Diketo-3-deoxy-D-gluconate + H+|h+ + NADH|DPNH|Nicotinamide adenine dinucleotide - reduced|Nicotinamideadeninedinucleotide-reduced|nadh in the unknown or cytosol or extracellular. 2-deoxy-D-gluconate 3-dehydrogenase (EC 1.1.1.125), encoded by kduD [BSU22140].
- 5-Dehydro-4-deoxy-D-glucuronate|4-Deoxy-L-threo-5-hexosulose uronate <=> (4S)-4,6-Dihydroxy-2,5-dioxohexanoate|3-Deoxy-D-glycero-2,5-hexodiulosonate|2,5-Diketo-3-deoxy-D-gluconate in the unknown or cytosol or extracellular. 4-deoxy-L-threo-5-hexosulose-uronate ketol-isomerase (EC 5.3.1.17), encoded by kduI [BSU22130].
- ATP|Adenosine 5'-triphosphate|atp + Butanoic acid|Butanoate|Butyrate|Butyric acid|M_Butyrate|butanoate + H+|h+ => ADP|Adenosine 5'-diphosphate|adp + Butanoylphosphate|Butanoyl phosphate in the unknown or cytosol or extracellular. Butyrate kinase (EC 2.7.2.7), encoded by buk [BSU24070].
- D-Glycerate|Glycerate|(R)-Glycerate|Glyceric acid|glycerate + NAD+|NAD|Nicotinamide adenine dinucleotide|DPN|Diphosphopyridine nucleotide|Nadide|Nicotinamideadeninedinucleotide|nad <=> 2-Hydroxy-3-oxopropanoate|Tartronate semialdehyde|tartronate semialdehyde + H+|h+ + NADH|DPNH|Nicotinamide adenine dinucleotide - reduced|Nicotinamideadeninedinucleotide-reduced|nadh in the unknown or cytosol or extracellular. 2-hydroxy-3-oxopropionate reductase (EC 1.1.1.60), encoded by ohaC [BSU13960].
- H+|h+ + (R,R)-Tartaric acid|(R,R)-Tartrate|L-Tartaric acid|Tartaric acid|Tartrate|2,3-Dihydroxybutanedioic acid|(2R,3R)-Tartaric acid|(+)-Tartaric acid|L-tartrate|(S,S)-Tartaric acid|(S,S)-Tartrate|D-Tartrate|D-Tartaric acid|(2S,3S)-Tartaric acid|(-)-Tartaric acid|L-tartarate => CO2|Carbon dioxide|co2 + D-Glycerate|Glycerate|(R)-Glycerate|Glyceric acid|glycerate in the unknown or cytosol or extracellular. D-malic enzyme (EC 1.1.1.83)|Tartrate decarboxylase (EC 4.1.1.73)|Tartrate dehydrogenase (EC 1.1.1.93), encoded by ycsA [BSU04000].
- ATP|Adenosine 5'-triphosphate|atp + D-Glycerate|Glycerate|(R)-Glycerate|Glyceric acid|glycerate => 3-Phospho-D-glycerate|D-Glycerate 3-phosphate|3-Phospho-(R)-glycerate|3-phospho-D-glycerate|Glycerate 3-phosphate|3-Phosphoglycerate|3-Phospho-DL-glycerate|DL-Glycerate 3-phosphate|3-phosphoglycerate + ADP|Adenosine 5'-diphosphate|adp in the unknown or cytosol or extracellular. Glycerate kinase (EC 2.7.1.31), encoded by glxK [BSU40040].
- L-Arabitol|L-Arabinol|L-Arabinitol|L-Lyxitol + NAD+|NAD|Nicotinamide adenine dinucleotide|DPN|Diphosphopyridine nucleotide|Nadide|Nicotinamideadeninedinucleotide|nad <=> L-Arabinose|L-Arabinopyranose|L-arabinose + H+|h+ + NADH|DPNH|Nicotinamide adenine dinucleotide - reduced|Nicotinamideadeninedinucleotide-reduced|nadh in the unknown or cytosol or extracellular. L-Arabitol:NAD+ 1-oxidoreductase, no gene assigned.
- L-Arabinose|L-Arabinopyranose|L-arabinose <=> L-Ribulose|L-erythro-Pentulose|L-Arabinoketose|L-Arabinulose|L-Riboketose|L-ribulose in the unknown or cytosol or extracellular. L-arabinose isomerase (EC 5.3.1.4), encoded by araA [BSU28800].
- ATP|Adenosine 5'-triphosphate|atp + L-Ribulose|L-erythro-Pentulose|L-Arabinoketose|L-Arabinulose|L-Riboketose|L-ribulose => ADP|Adenosine 5'-diphosphate|adp + L-Ribulose 5-phosphate|L-ribulose-5-phosphate in the unknown or cytosol or extracellular. Ribulokinase (EC 2.7.1.16), encoded by araB [BSU28790].
- alpha-L-Arabinan|alpha-L-Araban|Arabinan + 2 H2O|Water|HO-|OH-|h2o <=> 3 L-Arabinose|L-Arabinopyranose|L-arabinose in the unknown or cytosol or extracellular. Alpha-N-arabinofuranosidase 2 (EC 3.2.1.55);Alpha-N-arabinofuranosidase (EC 3.2.1.55)(BSU28720), encoded by abfA [BSU28720] or abfB [BSU28510].
- Isocitrate|Isocitric acid|1-Hydroxytricarballylic acid|1-Hydroxypropane-1,2,3-tricarboxylic acid|isocitrate + NADP+|NADP|Nicotinamide adenine dinucleotide phosphate|beta-Nicotinamide adenine dinucleotide phosphate|TPN|Triphosphopyridine nucleotide|Nicotinamide adenine dinucleotide phosphate -|Nicotinamideadeninedinucleotidephosphate|nadp <=> H+|h+ + NADPH|TPNH|Nicotinamide adenine dinucleotide phosphate - reduced|Nicotinamideadeninedinucleotidephosphate-reduced|nadph + Oxalosuccinate|Oxalosuccinic acid in the unknown or cytosol or extracellular. Isocitrate dehydrogenase [NADP] (EC 1.1.1.42), encoded by icd [BSU29130].
- H+|h+ + Oxygen|O2|o2|dioxygen + Quercetin|3,3',4,5,7-Pentahydroxyflavone|3,5,7,3',4'-Pentahydroxyflavone <=> 2-Protocatechoylphloroglucinolcarboxylate|2-(3,4-Dihydroxybenzoyloxy)-4,6-dihydroxybenzoate + CO|Carbon monoxide in the unknown or cytosol or extracellular. Quercetin 2,3-dioxygenase (EC 1.13.11.24), encoded by qdoI [BSU39980].
- 5-Dehydro-4-deoxy-D-glucarate + H+|h+ => 2,5-Dioxopentanoate|2-Oxoglutarate semialdehyde|2,5-dioxopentanoate + CO2|Carbon dioxide|co2 + H2O|Water|HO-|OH-|h2o in the unknown or cytosol or extracellular. 5-dehydro-4-deoxyglucarate dehydratase (EC 4.2.1.41), encoded by kdgD [BSU02460].
- H2O|Water|HO-|OH-|h2o + N-Formyl-L-glutamate <=> Formate|Methanoic acid|Formic acid|formate|FORM + L-Glutamate|L-Glutamic acid|L-Glutaminic acid|L-glutamate|GLU|Glutamate|l-glutamate|Glutaminic acid|2-Aminoglutaric acid|glutamate|DL-Glutamate|DL-Glutaminic acid in the unknown or cytosol or extracellular. Peptide deformylase (EC 3.5.1.88), encoded by defB [BSU14560] or defA [BSU15720].
- H2O|Water|HO-|OH-|h2o + N-Formyl-L-aspartate <=> L-Aspartate|L-Aspartic acid|2-Aminosuccinic acid|L-aspartate|Aspartate|Aspartic acid|aspartate|l-aspartate + Formate|Methanoic acid|Formic acid|formate|FORM in the unknown or cytosol or extracellular. Peptide deformylase (EC 3.5.1.88), encoded by defB [BSU14560] or defA [BSU15720].
- N-Formyl-L-methionine + H2O|Water|HO-|OH-|h2o <=> Formate|Methanoic acid|Formic acid|formate|FORM + L-Methionine|Methionine|L-2-Amino-4methylthiobutyric acid|2-Amino-4-(methylthio)butyric acid|L-methionine|methionine|l-methionine in the unknown or cytosol or extracellular. Peptide deformylase (EC 3.5.1.88), encoded by defA [BSU15720] or defB [BSU14560].
- Ethanolamine phosphate|O-Phosphorylethanolamine|Phosphoethanolamine|O-Phosphoethanolamine + H2O|Water|HO-|OH-|h2o => Acetaldehyde|Ethanal|acetaldehyde|AALD + H+|h+ + NH3|Ammonia|Ammonium|NH4+|NH4plus|nh4+ + Orthophosphate|Phosphate|Phosphoric acid|Orthophosphoric acid|phosphate|pi in the unknown or cytosol or extracellular. Ethanolamine-phosphate phospho-lyase (deaminating), no gene assigned.
- H+|h+ + Orthophosphate|Phosphate|Phosphoric acid|Orthophosphoric acid|phosphate|pi + Xanthosine|xanthosine <=> alpha-D-Ribose 1-phosphate|Ribose 1-phosphate|D-Ribose 1-phosphate|alpha-D-Ribose1-phosphate|D-ribose-1-phosphate|D-ribose 1-phosphate + Xanthine|xanthine|XAN in the unknown or cytosol or extracellular. Purine nucleoside phosphorylase (EC 2.4.2.1), encoded by pupG [BSU23490] or deoD [BSU19630].
- Nicotinate D-ribonucleoside + Orthophosphate|Phosphate|Phosphoric acid|Orthophosphoric acid|phosphate|pi <=> Nicotinate|Nicotinic acid|Niacin|3-Pyridinecarboxylic acid|nicotinate + alpha-D-Ribose 1-phosphate|Ribose 1-phosphate|D-Ribose 1-phosphate|alpha-D-Ribose1-phosphate|D-ribose-1-phosphate|D-ribose 1-phosphate in the unknown or cytosol or extracellular. Purine nucleoside phosphorylase (EC 2.4.2.1), encoded by pupG [BSU23490] or deoD [BSU19630].
- D-Mannonate|D-mannonate + NAD+|NAD|Nicotinamide adenine dinucleotide|DPN|Diphosphopyridine nucleotide|Nadide|Nicotinamideadeninedinucleotide|nad <=> D-Fructuronate|D-fructuronate|D-Fructuronic acid + H+|h+ + NADH|DPNH|Nicotinamide adenine dinucleotide - reduced|Nicotinamideadeninedinucleotide-reduced|nadh in the unknown or cytosol or extracellular. D-mannonate oxidoreductase (EC 1.1.1.57), encoded by uxuB [BSU12350].
- D-Glucuronate|Glucuronic acid|Glucuronate|D-Glucuronic acid|D-glucuronate|glucuronate <=> D-Fructuronate|D-fructuronate|D-Fructuronic acid in the unknown or cytosol or extracellular. Uronate isomerase (EC 5.3.1.12), encoded by uxaC [BSU12300].
- NAD+|NAD|Nicotinamide adenine dinucleotide|DPN|Diphosphopyridine nucleotide|Nadide|Nicotinamideadeninedinucleotide|nad + meso-Tartaric acid|meso-Tartrate <=> H+|h+ + NADH|DPNH|Nicotinamide adenine dinucleotide - reduced|Nicotinamideadeninedinucleotide-reduced|nadh + 2-Hydroxy-3-oxosuccinate|Oxaloglycolate in the unknown or cytosol or extracellular. D-malic enzyme (EC 1.1.1.83)|Tartrate decarboxylase (EC 4.1.1.73)|Tartrate dehydrogenase (EC 1.1.1.93), encoded by ycsA [BSU04000].
- 4-Aminobutanal|4-Aminobutyraldehyde|Butyraldehyde, 4-amino- + H2O|Water|HO-|OH-|h2o + NAD+|NAD|Nicotinamide adenine dinucleotide|DPN|Diphosphopyridine nucleotide|Nadide|Nicotinamideadeninedinucleotide|nad <=> 4-Aminobutanoate|4-Aminobutanoic acid|4-Aminobutyrate|4-Aminobutyric acid|gamma-Aminobutyric acid|4-Aminobutylate|4-aminobutanoate|GABA|4-aminobutyrate + 2 H+|h+ + NADH|DPNH|Nicotinamide adenine dinucleotide - reduced|Nicotinamideadeninedinucleotide-reduced|nadh in the unknown or cytosol or extracellular. Aldehyde dehydrogenase (EC 1.2.1.3), encoded by vdhT [BSU07350] or ywdH [BSU37960] or aldX [BSU39860] or aldY [BSU38830] or dhaS [BSU19310].
- D-Altronate|D-altronate|D-altronatete + NAD+|NAD|Nicotinamide adenine dinucleotide|DPN|Diphosphopyridine nucleotide|Nadide|Nicotinamideadeninedinucleotide|nad <=> H+|h+ + NADH|DPNH|Nicotinamide adenine dinucleotide - reduced|Nicotinamideadeninedinucleotide-reduced|nadh + D-Tagaturonate|D-tagaturonate|D-Tagaturonic acid in the unknown or cytosol or extracellular. Altronate oxidoreductase (EC 1.1.1.58), encoded by uxaB [BSU12380].
- NAD+|NAD|Nicotinamide adenine dinucleotide|DPN|Diphosphopyridine nucleotide|Nadide|Nicotinamideadeninedinucleotide|nad + (R,R)-Butane-2,3-diol|(R,R)-2,3-Butanediol|(R,R)-2,3-Butylene glycol|(R,R)-butane-2,3-diol|BDOH <=> Acetoin|2-Acetoin|3-Hydroxybutan-2-one|3-Hydroxy-2-butanone|Dimethylketol|acetoin|2-acetoin|ACTN|(R)-Acetoin|(R)-2-Acetoin|(R)-3-Hydroxy-2-butanone|(R)-Dimethylketol|(R)-3-Hydroxybutan-2-one + H+|h+ + NADH|DPNH|Nicotinamide adenine dinucleotide - reduced|Nicotinamideadeninedinucleotide-reduced|nadh in the unknown or cytosol or extracellular. 2,3-butanediol dehydrogenase, R-alcohol forming, (R)- and (S)-acetoin-specific (EC 1.1.1.4), encoded by bdhA [BSU06240].